A KEGG organism pathway
Organism: Corynebacterium diphtheriae C7 (beta) (Prokaryotes > Bacteria > Actinomycetota > Corynebacterium)
Genes are placed on KEGG's reference pathway by orthology. The organism may not use every step.

## Reaction sequence 1
(1) Cob(II)yrinate a,c diamide => Adenosyl cobyrinate a,c diamide. 2 ATP + 2 Cob(II)yrinate a,c diamide + [Reduced NADPH---hemoprotein reductase] <=> 2 Triphosphate + 2 Adenosyl cobyrinate a,c diamide + [Oxidized NADPH---hemoprotein reductase] (R12184, EC 2.5.1.17). Catalysed by cob(I)alamin adenosyltransferase: CDC7B_1847; cob(I)alamin adenosyltransferase: CDC7B_1491.
(2) Adenosyl cobyrinate a,c diamide => Adenosyl cobyrinate hexaamide. Adenosyl cobyrinate a,c diamide + 4 L-Glutamine + 4 ATP + 4 H2O <=> Adenosyl cobyrinate hexaamide + 4 L-Glutamate + 4 Orthophosphate + 4 ADP (R05225, EC 6.3.5.10). Catalysed by adenosylcobyric acid synthase: cobQ (CDC7B_1497).
(3) Adenosyl cobyrinate hexaamide => Adenosyl cobinamide. ATP + Adenosyl cobyrinate hexaamide + (R)-1-Aminopropan-2-ol <=> ADP + Orthophosphate + Adenosyl cobinamide (R07302, EC 6.3.1.10). Catalysed by adenosylcobinamide-phosphate synthase: CDC7B_1669.
(4) Adenosyl cobinamide => Adenosyl cobinamide phosphate. Adenosyl cobinamide + ATP <=> Adenosyl cobinamide phosphate + ADP (R05221, EC 2.7.1.156). Catalysed by adenosylcobinamide kinase / adenosylcobinamide-phosphate guanylyltransferase: cobU (CDC7B_1630). Alternatively: Adenosyl cobinamide + GTP <=> Adenosyl cobinamide phosphate + GDP (R06558, EC 2.7.1.156). Catalysed by adenosylcobinamide kinase / adenosylcobinamide-phosphate guanylyltransferase: cobU.
- Alternative to steps 3-4: Adenosyl cobyrinate hexaamide => Adenosyl cobinamide phosphate. Adenosyl cobyrinate hexaamide + D-1-Aminopropan-2-ol O-phosphate + ATP <=> Adenosyl cobinamide phosphate + ADP + Orthophosphate (R06529, EC 6.3.1.10). Catalysed by adenosylcobinamide-phosphate synthase: CDC7B_1669.
(5) Adenosyl cobinamide phosphate => Adenosine-GDP-cobinamide. Adenosyl cobinamide phosphate + GTP <=> Adenosine-GDP-cobinamide + Diphosphate (R05222, EC 2.7.7.62). Catalysed by adenosylcobinamide kinase / adenosylcobinamide-phosphate guanylyltransferase: cobU.
(6) New starting compound: Dimethylbenzimidazole => N1-(5-Phospho-alpha-D-ribosyl)-5,6-dimethylbenzimidazole. Nicotinate D-ribonucleotide + Dimethylbenzimidazole <=> Nicotinate + N1-(5-Phospho-alpha-D-ribosyl)-5,6-dimethylbenzimidazole + H+ (R04148, EC 2.4.2.21). Catalysed by nicotinate-nucleotide--dimethylbenzimidazole phosphoribosyltransferase: cobT (CDC7B_1631).
(7) N1-(5-Phospho-alpha-D-ribosyl)-5,6-dimethylbenzimidazole => alpha-Ribazole. N1-(5-Phospho-alpha-D-ribosyl)-5,6-dimethylbenzimidazole + H2O <=> alpha-Ribazole + Orthophosphate (R04594, EC 3.1.3.73). Catalysed by ribonuclease H / adenosylcobalamin/alpha-ribazole phosphatase: CDC7B_1662.
(8) Adenosine-GDP-cobinamide + alpha-Ribazole => Cobamide coenzyme. Cobamide coenzyme + GMP <=> Adenosine-GDP-cobinamide + alpha-Ribazole (R05223, EC 2.7.8.26). Catalysed by adenosylcobinamide-GDP ribazoletransferase: cobS (CDC7B_1632).

## Reaction sequence 2
(1) L-Glutamyl-tRNA(Glu) => (S)-4-Amino-5-oxopentanoate. L-Glutamyl-tRNA(Glu) + NADPH + H+ <=> (S)-4-Amino-5-oxopentanoate + tRNA(Glu) + NADP+ (R04109, EC 1.2.1.70). Catalysed by glutamyl-tRNA reductase: hemA (CDC7B_0345).
(2) (S)-4-Amino-5-oxopentanoate => 5-Aminolevulinate. 5-Aminolevulinate <=> (S)-4-Amino-5-oxopentanoate (R02272, EC 5.4.3.8). Catalysed by glutamate-1-semialdehyde 2,1-aminomutase: hemL (CDC7B_0354).
(3) 5-Aminolevulinate => Porphobilinogen. 2 5-Aminolevulinate <=> Porphobilinogen + 2 H2O (R00036, EC 4.2.1.24). Catalysed by porphobilinogen synthase: hemB (CDC7B_0348).
(4) Porphobilinogen => Hydroxymethylbilane. 4 Porphobilinogen + H2O <=> Hydroxymethylbilane + 4 Ammonia (R00084, EC 2.5.1.61). Catalysed by hydroxymethylbilane synthase: hemC (CDC7B_0346).
(5) Hydroxymethylbilane => Uroporphyrinogen III. Hydroxymethylbilane <=> Uroporphyrinogen III + H2O (R03165, EC 4.2.1.75). Catalysed by uroporphyrinogen III methyltransferase / synthase: hemD (CDC7B_0347).
(6) Uroporphyrinogen III => Coproporphyrinogen III. Uroporphyrinogen III <=> Coproporphyrinogen III + 4 CO2 (R03197, EC 4.1.1.37). Catalysed by uroporphyrinogen decarboxylase: hemE (CDC7B_0352).
(7) Coproporphyrinogen III => Coproporphyrin III. Coproporphyrinogen III + 3 Oxygen <=> Coproporphyrin III + 3 Hydrogen peroxide (R04178, EC 1.3.3.15). Catalysed by protoporphyrinogen/coproporphyrinogen III oxidase: hemG (CDC7B_0353).
(8) Coproporphyrin III => Fe-coproporphyrin III. Fe-coproporphyrin III + 2 H+ <=> Coproporphyrin III + Fe2+ (R11329, EC 4.99.1.9). Catalysed by protoporphyrin/coproporphyrin ferrochelatase: hemH (CDC7B_1276).
(9) Fe-coproporphyrin III => Heme. Fe-coproporphyrin III + 2 Hydrogen peroxide <=> Heme + 2 CO2 + 4 H2O (R11522, EC 1.3.98.5). Catalysed by hydrogen peroxide-dependent heme synthase: CDC7B_1398.

## Reaction sequence 3
(1) Uroporphyrinogen III => Precorrin 2. 2 S-Adenosyl-L-methionine + Uroporphyrinogen III <=> 2 S-Adenosyl-L-homocysteine + Precorrin 2 (R03194, EC 2.1.1.107). Catalysed by uroporphyrin-III C-methyltransferase: CDC7B_1487; uroporphyrinogen III methyltransferase / synthase: hemD.
(2) Precorrin 2 => Precorrin 3A. S-Adenosyl-L-methionine + Precorrin 2 <=> S-Adenosyl-L-homocysteine + Precorrin 3A + H+ (R03948, EC 2.1.1.130). Catalysed by precorrin-2 C20-methyltransferase / precorrin-3B C17-methyltransferase: cobIJ (CDC7B_1227).
(3) Precorrin 3A => Precorrin 3B. Precorrin 3A + Oxygen + NADH + H+ <=> Precorrin 3B + NAD+ + H2O (R05217, EC 1.14.13.83). Catalysed by precorrin-3B synthase: CDC7B_1225.
(4) Precorrin 3B => Precorrin 4. S-Adenosyl-L-methionine + Precorrin 3B <=> S-Adenosyl-L-homocysteine + Precorrin 4 (R05180, EC 2.1.1.131). Catalysed by precorrin-2 C20-methyltransferase / precorrin-3B C17-methyltransferase: cobIJ.
(5) Precorrin 4 => Precorrin 5. S-Adenosyl-L-methionine + Precorrin 4 <=> S-Adenosyl-L-homocysteine + Precorrin 5 (R05181, EC 2.1.1.133). Catalysed by precorrin-4/cobalt-precorrin-4 C11-methyltransferase: cobM (CDC7B_1229).
(6) Precorrin 5 => Precorrin 6X. Precorrin 6X + Acetate + S-Adenosyl-L-homocysteine <=> Precorrin 5 + S-Adenosyl-L-methionine + H2O (R05219, EC 2.1.1.152). Catalysed by precorrin-6A synthase: CDC7B_0743.
(7) Precorrin 6X => Precorrin 6Y. Precorrin 6Y + NADP+ <=> Precorrin 6X + NADPH + H+ (R05150, EC 1.3.1.54). Catalysed by precorrin-6A/cobalt-precorrin-6A reductase: cobK (CDC7B_1228).
(8) Precorrin 6Y => Precorrin 8X. 2 S-Adenosyl-L-methionine + Precorrin 6Y <=> 2 S-Adenosyl-L-homocysteine + Precorrin 8X + CO2 (R05149, EC 2.1.1.132). Catalysed by precorrin-6B C5,15-methyltransferase / cobalt-precorrin-6B C5,C15-methyltransferase: cobL (CDC7B_1230).
(9) Precorrin 8X <=> Hydrogenobyrinate (R05177, EC 5.4.99.61). Catalysed by precorrin-8X/cobalt-precorrin-8 methylmutase: cobH (CDC7B_1226).
(10) Hydrogenobyrinate => Hydrogenobyrinate a,c diamide. Hydrogenobyrinate + 2 L-Glutamine + 2 ATP + 2 H2O <=> Hydrogenobyrinate a,c diamide + 2 Orthophosphate + 2 L-Glutamate + 2 ADP (R05224, EC 6.3.5.9). Catalysed by cobyrinic acid a,c-diamide synthase: CDC7B_1490.
(11) Hydrogenobyrinate a,c diamide => Cob(II)yrinate a,c diamide. Hydrogenobyrinate a,c diamide + Cobalt ion + ATP + H2O <=> Cob(II)yrinate a,c diamide + Orthophosphate + ADP + H+ (R05227, EC 6.6.1.2). Catalysed by cobaltochelatase CobN: cobN (CDC7B_1224).

## Reaction sequence 4 (genes listed for only part of it)
(1) L-Glutamate => L-Glutamyl-tRNA(Glu). tRNA(Glu) + L-Glutamate + ATP <=> L-Glutamyl-tRNA(Glu) + Diphosphate + AMP (R05578, EC 6.1.1.17). Catalysed by glutamyl-tRNA synthetase: gltX (CDC7B_0199), gltS (CDC7B_1037).
(2) L-Glutamyl-tRNA(Glu) => (S)-4-Amino-5-oxopentanoate. Reaction R04109 (hemA), as in step 1 of reaction sequence 2.
(3) (S)-4-Amino-5-oxopentanoate => 5-Aminolevulinate. Reaction R02272 (hemL), as in step 2 of reaction sequence 2.
(4) 5-Aminolevulinate => Porphobilinogen. Reaction R00036 (hemB), as in step 3 of reaction sequence 2.
(5) Porphobilinogen => Hydroxymethylbilane. Reaction R00084 (hemC), as in step 4 of reaction sequence 2.
(6) Hydroxymethylbilane => Uroporphyrinogen III. Reaction R03165 (hemD), as in step 5 of reaction sequence 2.
(7) Uroporphyrinogen III => Coproporphyrinogen III. Reaction R03197 (hemE), as in step 6 of reaction sequence 2.
(8) Coproporphyrinogen III => Protoporphyrinogen IX. Reaction R03220 or R06895. No gene is listed for this step.
(9) Protoporphyrinogen IX => Protoporphyrin. Protoporphyrinogen IX + 3 Oxygen <=> Protoporphyrin + 3 Hydrogen peroxide (R03222, EC 1.3.3.4). Catalysed by protoporphyrinogen/coproporphyrinogen III oxidase: hemG.
(10) Protoporphyrin => Heme. Protoporphyrin + Fe2+ <=> Heme + 2 H+ (R00310, EC 4.98.1.1). Catalysed by protoporphyrin/coproporphyrin ferrochelatase: hemH.

## Further reactions
- Cobalt-sirohydrochlorin => Cobalt-factor III. Cobalt-sirohydrochlorin + S-Adenosyl-L-methionine <=> Cobalt-factor III + S-Adenosyl-L-homocysteine (R05808, EC 2.1.1.151). Catalysed by precorrin-2 C20-methyltransferase / precorrin-3B C17-methyltransferase: cobIJ.
- Cobalt-precorrin 4 => Cobalt-precorrin 5A. Cobalt-precorrin 4 + S-Adenosyl-L-methionine <=> Cobalt-precorrin 5A + S-Adenosyl-L-homocysteine (R05810, EC 2.1.1.271). Catalysed by precorrin-4/cobalt-precorrin-4 C11-methyltransferase: cobM.
- Cobalt-precorrin 6 => Cobalt-dihydro-precorrin 6. Cobalt-precorrin 6 + NADH + H+ <=> Cobalt-dihydro-precorrin 6 + NAD+ (R05812, EC 1.3.1.106). Catalysed by precorrin-6A/cobalt-precorrin-6A reductase: cobK.
- Cobalt-dihydro-precorrin 6 => Cobalt-precorrin 7. Cobalt-dihydro-precorrin 6 + S-Adenosyl-L-methionine <=> Cobalt-precorrin 7 + S-Adenosyl-L-homocysteine + CO2 (R07774, EC 2.1.1.196). Catalysed by precorrin-6B C5,15-methyltransferase / cobalt-precorrin-6B C5,C15-methyltransferase: cobL.
- Cobalt-precorrin 7 => Cobalt-precorrin 8. Cobalt-precorrin 7 + S-Adenosyl-L-methionine <=> Cobalt-precorrin 8 + S-Adenosyl-L-homocysteine (R07775, EC 2.1.1.289). Catalysed by precorrin-6B C5,15-methyltransferase / cobalt-precorrin-6B C5,C15-methyltransferase: cobL.
- Cobalt-precorrin 8 <=> Cobyrinate (R05814, EC 5.4.99.60). Catalysed by precorrin-8X/cobalt-precorrin-8 methylmutase: cobH.
- Cobyrinate => Cob(II)yrinate a,c diamide. Cobyrinate + 2 L-Glutamine + 2 ATP + 2 H2O <=> Cob(II)yrinate a,c diamide + 2 L-Glutamate + 2 ADP + 2 Orthophosphate (R05815, EC 6.3.5.11). Catalysed by cobyrinic acid a,c-diamide synthase: CDC7B_1490.
- Fe-coproporphyrin III => Heme. Fe-coproporphyrin III + 2 S-Adenosyl-L-methionine <=> Heme + 2 CO2 + 2 5'-Deoxyadenosine + 2 L-Methionine (R12002, EC 1.3.98.6). Catalysed by AdoMet-dependent heme synthase: CDC7B_1150.
- Cob(I)yrinate a,c diamide => Adenosyl cobyrinate a,c diamide. Cob(I)yrinate a,c diamide + ATP <=> Adenosyl cobyrinate a,c diamide + Triphosphate (R05220, EC 2.5.1.17). Catalysed by cob(I)alamin adenosyltransferase: CDC7B_1847; cob(I)alamin adenosyltransferase: CDC7B_1491.
- Uroporphyrinogen I => Coproporphyrinogen I. Uroporphyrinogen I <=> Coproporphyrinogen I + 4 CO2 (R04972, EC 4.1.1.37). Catalysed by uroporphyrinogen decarboxylase: hemE.
- Protoporphyrin => Magnesium protoporphyrin. ATP + Protoporphyrin + Magnesium cation + H2O <=> ADP + Orthophosphate + Magnesium protoporphyrin + 2 H+ (R03877, EC 6.6.1.1). Catalysed by magnesium chelatase subunit I: chlI2 (CDC7B_1493).
- Heme => Heme O. Heme + H2O + trans,trans-Farnesyl diphosphate <=> Heme O + Diphosphate (R07411, EC 2.5.1.141). Catalysed by heme o synthase: ctaB (CDC7B_1295).
- Heme O => Heme A. Heme O + H2O + 2 Acceptor <=> Heme A + 2 Reduced acceptor (R07412, EC 1.17.99.9). Catalysed by heme a synthase: ctaA (CDC7B_1294).
- Heme => Biliverdin + Fe2+. Heme + 6 Reduced ferredoxin + 3 Oxygen + 6 H+ <=> Biliverdin + Fe2+ + CO + 6 Oxidized ferredoxin + 3 H2O (R11579, EC 1.14.15.20). Catalysed by heme oxygenase (biliverdin-producing, ferredoxin): CDC7B_1652.
- Cob(I)alamin => Cobamide coenzyme. ATP + Cob(I)alamin <=> Triphosphate + Cobamide coenzyme (R01492, EC 2.5.1.17). Catalysed by cob(I)alamin adenosyltransferase: CDC7B_1847; cob(I)alamin adenosyltransferase: CDC7B_1491.
- Cobinamide => Adenosyl cobinamide. ATP + Cobinamide <=> Triphosphate + Adenosyl cobinamide (R07268, EC 2.5.1.17). Catalysed by cob(I)alamin adenosyltransferase: CDC7B_1847; cob(I)alamin adenosyltransferase: CDC7B_1491.

Name of this pathway: Porphyrin metabolism - Corynebacterium diphtheriae C7 (beta)
KEGG pathway cds00860
Class: Metabolism > Metabolism of cofactors and vitamins

## Modules complete in this genome
- Cobalamin biosynthesis, cobyrinate a,c-diamide => cobalamin (M00122)
- Heme biosynthesis, bacteria, glutamyl-tRNA => coproporphyrin III => heme (M00926)
